One subsystem of Lactobacillus plantarum IPLA88 (Tjmoutinho/Lactobacillus), a genome-scale metabolic model of Lactiplantibacillus plantarum IPLA88: 8 reactions and 7 genes.
The model file names no subsystems; reactions are grouped by the subsystem or pathway that their identifiers have in BiGG, VMH, KEGG or MetaCyc, so a group may be only a fragment of its pathway.

- D-Ribulose5-phosphate -> Formate + H+ + 3-4-dihydroxy-2-butanone4-phosphate in the cytosol. D-ribulose 5-phosphate formate-lyase (L-3,4-dihydroxybutan-2-one 4-phosphate-forming) (EC 4.1.99.12), encoded by 1328309_._5_._peg_._1540 and 1328309_._5_._peg_._1540.
- 4--1-D-Ribitylamino-5-aminouracil + 3-4-dihydroxy-2-butanone4-phosphate <-> 2 H2O + Phosphate + H+ + 6-7-Dimethyl-8--1-D-ribityllumazine in the cytosol. 5-amino-6-(D-ribitylamino)uracil butanedionetransferase (EC 2.5.1.78), encoded by 1328309_._5_._peg_._1541.
- H+ + 2 6-7-Dimethyl-8--1-D-ribityllumazine -> Riboflavin + 4--1-D-Ribitylamino-5-aminouracil in the cytosol. 6,7-Dimethyl-8-(1-D-ribityl)lumazine:6,7-dimethyl-8-(1-D-ribityl)lumazine 2,3-butanediyltransferase (EC 2.5.1.9), encoded by 1328309_._5_._peg_._1538 or 1328309_._5_._peg_._1539.
- ATP + Riboflavin <-> ADP + FMN + H+ in the cytosol. ATP:riboflavin 5'-phosphotransferase (EC 2.7.1.26), encoded by (1328309_._5_._peg_._1233 or 1328309_._5_._peg_._983) and (1328309_._5_._peg_._1233 or 1328309_._5_._peg_._983).
- ATP + FMN -> PPi + FAD in the cytosol. ATP:FMN adenylyltransferase (EC 2.7.7.2), encoded by (1328309_._5_._peg_._1233 or 1328309_._5_._peg_._983) and (1328309_._5_._peg_._1233 or 1328309_._5_._peg_._983).
- 3 H2O + GTP -> PPi + Formate + 3 H+ + 2,5-Diamino-6-(5'-phosphoribosylamino)-4-pyrimidineone in the cytosol. GTP 7,8-8,9-dihydrolase (diphosphate-forming) (EC 3.5.4.25), encoded by 1328309_._5_._peg_._1540.
- H2O + H+ + 2,5-Diamino-6-(5'-phosphoribosylamino)-4-pyrimidineone -> NH3 + 5-Amino-6--5-phosphoribosylaminouracil in the cytosol. 2,5-Diamino-6-hydroxy-4-(5-phosphoribosylamino)-pyrimidine 2-aminohydrolase (EC 3.5.4.26), encoded by 1328309_._5_._peg_._1537 and 1328309_._5_._peg_._1537.
- NADP + 5-Amino-6--5-phosphoribitylaminouracil <-> NADPH + H+ + 5-Amino-6--5-phosphoribosylaminouracil in the cytosol. 5-amino-6-(5-phosphoribitylamino)uracil:NADP+ 1'-oxidoreductase (EC 1.1.1.193), encoded by 1328309_._5_._peg_._1537 or 1328309_._5_._peg_._1537.

Subsystem: Riboflavin metabolism